De Novo Triacylglycerol Biosynthesis TG(18:3(9Z,12Z,15Z)/20:1(11Z)/18:3(9Z,12Z,15Z)) (SMP0025682, PW026557)

Organism: Homo sapiens
Category: Metabolic

Summary
A triglyceride (TG, triacylglycerol, TAG, or triacylglyceride) is an ester derived from glycerol and three fatty acids. Triglycerides are the main constituents of body fat in humans and other animals, as well as vegetable fat. They are also present in the blood to enable the bidirectional transference of adipose fat and blood glucose from the liver, and are a major component of human skin oils. (Wikipedia) De novo biosynthesis of triglycerides is also known as the phosphatidic acid pathway, and it is mainly associated with the liver and adipose tissue. All membrane-localized enzymes are coloured dark green in the image. First, dihydroxyacetone phosphate (or glycerone phosphate) from glycolysis is used by the cytosolic enzyme glycerol-3-phosphate dehydrogenase [NAD(+)] to synthesize sn-glycerol 3-phosphate. Second, the mitochondrial outer membrane enzyme glycerol-3-phosphate acyltransferase esterifies an acyl-group to the sn-1 position of sn-glycerol 3-phosphate to form 1-acyl-sn-glycerol 3-phosphate (lysophosphatidic acid or LPA). The next three steps are localized to the endoplasmic reticulum membrane. The enzyme 1-acyl-sn-glycerol-3-phosphate acyltransferase converts LPA into phosphatidic acid (1,2-diacyl-sn-glycerol 3-phosphate) by esterifying an acyl-group to the sn-2 position of the glycerol backbone. Next, magnesium-dependent phosphatidate phosphatase catalyzes the conversion of phosphatidic acid into diacylglycerol. Last, the enzyme diacylglycerol O-acyltransferase synthesizes triacylglycerol from diacylglycerol and a fatty acyl-CoA.

Reactions and transport
1. NADH + Dihydroxyacetone phosphate + Hydrogen Ion => NAD + Glycerol 3-phosphate; enzyme: Glycerol-3-phosphate dehydrogenase [NAD(+)], cytoplasmic (GPD1)
2. alpha-Linolenoyl-CoA + Glycerol 3-phosphate => Coenzyme A + LPA(18:3(9Z,12Z,15Z)/0:0); enzyme: Glycerol-3-phosphate acyltransferase 1, mitochondrial (GPAM)
3. Gondoyl-CoA + LPA(18:3(9Z,12Z,15Z)/0:0) => Coenzyme A + PA(18:3(9Z,12Z,15Z)/20:1(11Z)); enzyme: 1-acyl-sn-glycerol-3-phosphate acyltransferase alpha (AGPAT1)
4. PA(18:3(9Z,12Z,15Z)/20:1(11Z)) + Water => DG(18:3(9Z,12Z,15Z)/20:1(11Z)/0:0) + Phosphate; enzyme: Phosphatidate phosphatase LPIN1 (LPIN1)
5. DG(18:3(9Z,12Z,15Z)/20:1(11Z)/0:0) + alpha-Linolenoyl-CoA => Coenzyme A + TG(18:3(9Z,12Z,15Z)/20:1(11Z)/18:3(9Z,12Z,15Z)); enzyme: Diacylglycerol O-acyltransferase 1 (DGAT1)

Linked pathways
Glycolysis via Dihydroxyacetone phosphate

Proteins
Glycerol-3-phosphate acyltransferase 1, mitochondrial (GPAM, Q9HCL2); Glycerol-3-phosphate dehydrogenase [NAD(+)], cytoplasmic (GPD1, P21695); 1-acyl-sn-glycerol-3-phosphate acyltransferase alpha (AGPAT1, Q99943); Diacylglycerol O-acyltransferase 1 (DGAT1, O75907); Phosphatidate phosphatase LPIN1 (LPIN1, Q14693)

Metabolites
Coenzyme A; DG(18:3(9Z,12Z,15Z)/20:1(11Z)/0:0); Dihydroxyacetone phosphate; Glycerol 3-phosphate; Gondoyl-CoA; Hydrogen Ion; LPA(18:3(9Z,12Z,15Z)/0:0); NAD; NADH; PA(18:3(9Z,12Z,15Z)/20:1(11Z)); Phosphate; TG(18:3(9Z,12Z,15Z)/20:1(11Z)/18:3(9Z,12Z,15Z)); Water; alpha-Linolenoyl-CoA

References
PMID 18238778, PMID 21873652, PMID 16214399, PMID 8944226, PMID 24549054, PMID 7772607, PMID 14702039, PMID 17974005